# Cardiolipin Biosynthesis CL(13:0/15:0/18:0/24:0) (SMP0225943)

Organism: Homo sapiens
Category: Metabolite Pathway / Metabolic

## Reactions among these elements
1. Dihydroxyacetone phosphate + NADH => Glycerol 3-phosphate + NAD; catalyst: Glycerol-3-phosphate dehydrogenase [NAD(+)], cytoplasmic (GPD1)

## Proteins
Glycerol-3-phosphate dehydrogenase [NAD(+)], cytoplasmic (GPD1, P21695); 1-Acyl-sn-glycerol-3-phosphate acyltransferase epsilon (AGPAT5, Q9NUQ2); Phosphatidate cytidylyltransferase 2 (CDS2, O95674); CDP-diacylglycerol--glycerol-3-phosphate 3-phosphatidyltransferase, mitochondrial (PGS1, Q32NB8); Phosphatidylglycerophosphatase and protein-tyrosine phosphatase 1 (PTPMT1, Q8WUK0); Cardiolipin synthase (CRLS1, Q9UJA2); Glycerol-3-phosphate acyltransferase

## Genes in the diagram
GPAM

## Metabolites
CDP-DG(18:0/24:0); Coenzyme A; Cytidine monophosphate; Cytidine triphosphate; Dihydroxyacetone phosphate; Glycerol 3-phosphate; Hydrogen Ion; NAD; NADH; Pentadecanoyl-CoA; PG(16:0/16:0); Phosphate; Pyrophosphate; Tridecanoyl-CoA; Water

## Description
Cardiolipin (CL) is an important component of the inner mitochondrial membrane where it constitutes about 20% of the total lipid composition. It is essential for the optimal function of numerous enzymes that are involved in mitochondrial energy metabolism (Wikipedia). Cardiolipin biosynthesis occurs mainly in the mitochondria, but there also exists an alternative synthesis route for CDP-diacylglycerol that takes place in the endoplasmic reticulum. This second route may supplement this pathway. All membrane-localized enzymes are coloured dark green in the image. First, dihydroxyacetone phosphate (or glycerone phosphate) from glycolysis is used by the cytosolic enzyme glycerol-3-phosphate dehydrogenase [NAD(+)] to synthesize sn-glycerol 3-phosphate. Second, the mitochondrial outer membrane enzyme glycerol-3-phosphate acyltransferase esterifies an acyl-group to the sn-1 position of sn-glycerol 3-phosphate to form 1-acyl-sn-glycerol 3-phosphate (lysophosphatidic acid or LPA). Third, the enzyme 1-acyl-sn-glycerol-3-phosphate acyltransferase converts LPA into phosphatidic acid (PA or 1,2-diacyl-sn-glycerol 3-phosphate) by esterifying an acyl-group to the sn-2 position of the glycerol backbone. PA is then transferred to the inner mitochondrial membrane to continue cardiolipin synthesis. Fourth, magnesium-dependent phosphatidate cytidylyltransferase catalyzes the conversion of PA into CDP-diacylglycerol. Fifth, CDP-diacylglycerol--glycerol-3-phosphate 3-phosphatidyltransferase synthesizes phosphatidylglycerophosphate (PGP). Sixth, phosphatidylglycerophosphatase and protein-tyrosine phosphatase dephosphorylates PGP to form phosphatidylglycerol (PG). Last, cardiolipin synthase catalyzes the synthesis of cardiolipin by transferring a phosphatidyl group from a second CDP-diacylglycerol to PG. It requires a divalent metal cation cofactor.

## References
PMID 16678169, PMID 21173190, PMID 22409430, PMID 16460752, PMID 24549054, PMID 7772607, PMID 14702039, PMID 17974005